Generated by homology with MetaCyc database (JunGeng/Microbiota-D3): L-proline biosynthesis I
Organism: Bacteroides thetaiotaomicron
3 reactions and 4 genes.

1. glutamate 5-kinase;gamma-glutamyl kinase (GLUTKIN-RXN), EC 2.7.2.11
   ATP + L-glutamate => ADP + gamma-L-glutamyl 5-phosphate  (system)
   Genes: NP_812630.1

2. glutamate-5-semialdehyde dehydrogenase;gamma-glutamyl phosphate reductase (GLUTSEMIALDEHYDROG-RXN), EC 1.2.1.41
   gamma-L-glutamyl 5-phosphate + NADPH + H+ => L-glutamate-5-semialdehyde + NADP+ + phosphate  (system)
   Genes: NP_812629.1

3. pyrroline-5-carboxylate reductase;PCA reductase (PYRROLINECARBREDUCT-RXN), EC 1.5.1.2
   (S)-1-pyrroline-5-carboxylate + NADH-P-OR-NOP + 2 H+ => NAD(P)+ + L-proline  (system)
   Genes: NP_810815.1 or NP_812668.1

Genes: NP_812629.1, NP_812630.1, NP_810815.1, NP_812668.1